Purine synthesis in Streptococcus agalactiae str Gottschalk 31825
Subsystem of AGORA2 Streptococcus agalactiae str Gottschalk 31825, a genome-scale metabolic model of Streptococcus agalactiae str Gottschalk 31825, version 2.01. It holds 11 reactions and 11 genes.

1. adenylsuccinate lyase, EC 4.3.2.2
   N6-(1,2-Dicarboxyethyl)-AMP <=> AMP + Fumarate  (cytosol)
   Genes: (WP_000893937.1 or SAG0213_RS114600) or (SAG0213_RS114600 or WP_000893937.1)

2. adenylosuccinate lyase, EC 4.3.2.2
   (S)-2-[5-Amino-1-(5-phospho-D-ribosyl)imidazole-4-carboxamido]succinate <=> 5-Amino-1-(5-Phospho-D-ribosyl)imidazole-4-carboxamide + Fumarate  (cytosol)
   Genes: (SAG0213_RS114600 or WP_000893937.1) or (WP_000893937.1 or SAG0213_RS114600)

3. Phosphoribosylaminoimidazolecarboxamide Formyltransferase, EC 2.1.2.3
   10-Formyltetrahydrofolate + 5-Amino-1-(5-Phospho-D-ribosyl)imidazole-4-carboxamide <=> 5-Formamido-1-(5-phospho-D-ribosyl)imidazole-4-carboxamide + 5,6,7,8-Tetrahydrofolate  (cytosol)
   Genes: 1105240.3.1235_12.peg

4. IMP Cyclohydrolase, EC 2.1.2.3, 3.5.4.10
   Water + IMP <=> 5-Formamido-1-(5-phospho-D-ribosyl)imidazole-4-carboxamide  (cytosol)
   Genes: 1105240.3.1235_12.peg

5. Glutamine Phosphoribosyldiphosphate Amidotransferase, EC 2.4.2.14
   L-glutamine + Water + 5-Phospho-alpha-D-ribose 1-diphosphate => L-glutamate + Diphosphate + 5-Phospho-beta-D-ribosylamine  (cytosol)
   Genes: 1105240.3.1239.peg

6. phosphoribosylglycinamide synthetase, EC 6.3.4.13
   ATP + Glycine + 5-Phospho-beta-D-ribosylamine => ADP + N1-(5-Phospho-D-ribosyl)glycinamide + proton + hydrogenphosphate  (cytosol)
   Genes: 1105240.3.1222.peg

7. phosphoribosylglycinamide formyltransferase, irreversible, EC 2.1.2.2
   10-Formyltetrahydrofolate + N1-(5-Phospho-D-ribosyl)glycinamide => N2-Formyl-N1-(5-phospho-D-ribosyl)glycinamide + proton + 5,6,7,8-Tetrahydrofolate  (cytosol)
   Genes: 1105240.3.1237_3.peg

8. Phosphoribosylformylglycinamidine Synthase, EC 6.3.5.3
   ATP + N2-Formyl-N1-(5-phospho-D-ribosyl)glycinamide + L-glutamine + Water => ADP + 2-(Formamido)-N1-(5-phospho-D-ribosyl)acetamidine + L-glutamate + proton + hydrogenphosphate  (cytosol)
   Genes: 1105240.3.1240_5_6.peg or 1105240.3.1240_5_6.peg

9. phosphoribosylaminoimidazole synthase, EC 6.3.3.1
   ATP + 2-(Formamido)-N1-(5-phospho-D-ribosyl)acetamidine => ADP + 5-amino-1-(5-phospho-D-ribosyl)imidazole + 2 proton + hydrogenphosphate  (cytosol)
   Genes: 1105240.3.1238_8.peg

10. Phosphoribosylaminoimidazole carboxylase, EC 4.1.1.21
   5-amino-1-(5-phospho-D-ribosyl)imidazole + ATP + Bicarbonate => 5-amino-1-(5-phospho-D-ribosyl)imidazole-4-carboxylate + ADP + proton + hydrogenphosphate  (cytosol)
   Genes: 1105240.3.1220_9.peg or 1105240.3.1221_22.peg

11. phosphoribosylaminoimidazolesuccinocarboxamide synthase, EC 6.3.2.6
   5-amino-1-(5-phospho-D-ribosyl)imidazole-4-carboxylate + L-aspartate + ATP => (S)-2-[5-Amino-1-(5-phospho-D-ribosyl)imidazole-4-carboxamido]succinate + ADP + proton + hydrogenphosphate  (cytosol)
   Genes: 1105240.3.1241_10.peg

Genes: WP_000893937.1, SAG0213_RS114600, 1105240.3.1235_12.peg, 1105240.3.1220_9.peg, 1105240.3.1221_22.peg, 1105240.3.1237_3.peg, 1105240.3.1239.peg, 1105240.3.1222.peg, 1105240.3.1238_8.peg, 1105240.3.1241_10.peg, 1105240.3.1240_5_6.peg